Pathway: Nucleotide excision repair - Francisella tularensis subsp. mediasiatica FSC147
KEGG pathway ftm03420
Organism: Francisella tularensis subsp. mediasiatica FSC147 (Prokaryotes > Bacteria > other Gammaproteobacteria > Francisella)
Derived from the reference map by orthology, which does not show that the pathway is active here.
Class: Genetic Information Processing > Replication and repair

Nucleotide excision repair (NER) is a mechanism to recognize and repair bulky DNA damage caused by compounds, environmental carcinogens, and exposure to UV-light. In humans hereditary defects in the NER pathway are linked to at least three diseases: xeroderma pigmentosum (XP), Cockayne syndrome (CS), and trichothiodystrophy (TTD). The repair of damaged DNA involves at least 30 polypeptides within two different sub-pathways of NER known as transcription-coupled repair (TCR-NER) and global genome repair (GGR-NER). TCR refers to the expedited repair of lesions located in the actively transcribed strand of genes by RNA polymerase II (RNAP II). In GGR-NER the first step of damage recognition involves XPC-hHR23B complex together with XPE complex (in prokaryotes, uvrAB complex). The following steps of GGR-NER and TCR-NER are similar.

Genes:
* mfd (FTM_1214): transcription-repair coupling factor [K03723; EC 5.6.2.4]
* uvrA (FTM_1325): excinuclease ABC, A subunit [K03701]
* uvrB (FTM_0790): excinuclease ABC, B subunit [K03702]
* uvrC (FTM_1311): excinuclease ABC, C subunit [K03703]
* uvrD (FTM_0183): DNA helicase II [K03657; EC 5.6.2.4]
* polA (FTM_0173): DNA polymerase I [K02335; EC 2.7.7.7]
* ligA (FTM_0637): DNA ligase, NAD-dependent [K01972; EC 6.5.1.2]
